One subsystem of GCA_003315195.1 (dienerlab/2026_strain_course), a genome-scale metabolic model of an organism or community that the file does not name: 14 reactions and 3 genes.

1. glycerol-3-phosphate dehydrogenase (menaquinone 7), EC 1.1.5.3
   Glycerol-3-phosphate + Menaquinone 7 → Glycerone-phosphate + mql7  (cytosol)
   Genes: QNRV01000003_1_142

2. sn-glycerol 3-phosphate:ubiquinone-8 oxidoreductase, EC 1.1.5.3
   Glycerol-3-phosphate + Ubiquinone-8 → Glycerone-phosphate + Ubiquinol-8  (cytosol)
   Genes: QNRV01000003_1_142

3. glycerol-3-phosphate dehydrogenase (methylmenaquinone 7), EC 1.1.5.3
   Glycerol-3-phosphate + methylmenaquinone 7 → Glycerone-phosphate + methymenaquinol 7  (cytosol)
   Genes: QNRV01000003_1_142

4. sn-glycerol 3-phosphate:ubiquinone oxidoreductase, EC 1.1.5.3
   Glycerol-3-phosphate + Q → Glycerone-phosphate + QH2  (cytosol)
   Genes: QNRV01000003_1_142

5. sn-glycerol 3-phosphate:quinone oxidoreductase, EC 1.1.5.3
   Glycerol-3-phosphate + Chinone → Glycerone-phosphate + Quinol  (cytosol)
   Genes: QNRV01000003_1_142

6. fumarate reductase, EC 1.3.5.1
   Fumarate + Menaquinol 8 → Succinate + Menaquinone 8  (cytosol)
   Genes: QNRV01000004_1_27 or QNRV01000004_1_28

7. fumarate reductase complex (i.e. FRD, involved in anaerobic respiration, repressed in aerobic respiration), EC 1.3.5.1
   Succinate + Ubiquinone-8 → Fumarate + Ubiquinol-8  (cytosol)
   Genes: QNRV01000004_1_27 or QNRV01000004_1_28

8. fumarate reductase, EC 1.3.5.1
   Fumarate + 2-Demethylmenaquinol 8 → Succinate + 2-Demethylmenaquinone 8  (cytosol)
   Genes: QNRV01000004_1_27 or QNRV01000004_1_28

9. Succinic dehydrogenase, EC 1.3.5.1
   Succinate + Ubiquinone-6 → Fumarate + Ubiquinol-6  (cytosol)
   Genes: QNRV01000004_1_27 or QNRV01000004_1_28

10. fumarate reductase, EC 1.3.5.1
   Fumarate + Menaquinol6 → Succinate + Menaquinone6  (cytosol)
   Genes: QNRV01000004_1_27 or QNRV01000004_1_28

11. succinate dehydrogenase (menaquinol 7:0 proton), EC 1.3.5.1
   Fumarate [cytosol] + mql7 [extracellular space] ⇌ Succinate [cytosol] + Menaquinone 7 [extracellular space]
   Genes: QNRV01000004_1_27 or QNRV01000004_1_28

12. succinate dehydrogenase (methylmenaquinol 7: 0proton), EC 1.3.5.1
   Fumarate [cytosol] + methymenaquinol 7 [extracellular space] → Succinate [cytosol] + methylmenaquinone 7 [extracellular space]
   Genes: QNRV01000004_1_27 or QNRV01000004_1_28

13. anaerobic glycerol-3-phosphate dehydrogenase, EC 1.1.5.3
   Glycerol-3-phosphate + 2-Demethylmenaquinone 8 → Glycerone-phosphate + 2-Demethylmenaquinol 8  (cytosol)
   Genes: QNRV01000003_1_142

14. glycerol-3-phosphate dehydrogenase (menaquinone-8), EC 1.1.5.3
   Glycerol-3-phosphate + Menaquinone 8 → Glycerone-phosphate + Menaquinol 8  (cytosol)
   Genes: QNRV01000003_1_142

Genes: QNRV01000003_1_142, QNRV01000004_1_27, QNRV01000004_1_28

Subsystem: glycerol-3-phosphate to fumarate electron transfer